Biosynthesis of secondary metabolites - Methanocaldococcus jannaschii (part 1 of 2)
KEGG pathway mja01110
Organism: Methanocaldococcus jannaschii (Prokaryotes > Archaea > Methanobacteriota > Methanocaldococcus)
Projected from a reference pathway through KEGG orthologs, so not all of it need apply to this organism.
Class: Pathway map

[Valine/isoleucine biosynthesis, pyruvate => valine / 2-oxobutanoate => isoleucine (module M00019, complete in this genome)]
Step 1: Pyruvate <=> (S)-2-Acetolactate. (S)-2-Acetolactate + CO2 <=> 2 Pyruvate (R00226, EC 2.2.1.6). Catalysed by acetolactate synthase I/II/III large subunit: MJ_0277, MJ_0663; acetolactate synthase I/III small subunit: MJ_0161.
Step 2: (S)-2-Acetolactate <=> 3-Hydroxy-3-methyl-2-oxobutanoic acid (R05071, EC 1.1.1.86). Catalysed by ketol-acid reductoisomerase: MJ_1543.
Step 3: 3-Hydroxy-3-methyl-2-oxobutanoic acid <=> (R)-2,3-Dihydroxy-3-methylbutanoate. (R)-2,3-Dihydroxy-3-methylbutanoate + NADP+ <=> 3-Hydroxy-3-methyl-2-oxobutanoic acid + NADPH + H+ (R04440, EC 1.1.1.86). Catalysed by ketol-acid reductoisomerase: MJ_1543.
  Alternative to steps 2-3: (S)-2-Acetolactate => (R)-2,3-Dihydroxy-3-methylbutanoate. (R)-2,3-Dihydroxy-3-methylbutanoate + NADP+ <=> (S)-2-Acetolactate + NADPH + H+ (R04439, EC 1.1.1.86). Catalysed by ketol-acid reductoisomerase: MJ_1543.
Step 4: (R)-2,3-Dihydroxy-3-methylbutanoate <=> 3-Methyl-2-oxobutanoic acid. (R)-2,3-Dihydroxy-3-methylbutanoate <=> 3-Methyl-2-oxobutanoic acid + H2O (R04441, EC 4.2.1.9). Catalysed by dihydroxy-acid dehydratase: MJ_1276.
Step 5: 3-Methyl-2-oxobutanoic acid <=> L-Valine. L-Valine + 2-Oxoglutarate <=> 3-Methyl-2-oxobutanoic acid + L-Glutamate (R01214, EC 2.6.1.42). Catalysed by branched-chain amino acid aminotransferase: MJ_1008.
Step 6: New starting compound: 2-Oxobutanoate <=> (S)-2-Aceto-2-hydroxybutanoate. Pyruvate + 2-Oxobutanoate <=> (S)-2-Aceto-2-hydroxybutanoate + CO2 (R08648, EC 2.2.1.6). Catalysed by acetolactate synthase I/II/III large subunit: MJ_0277, MJ_0663; acetolactate synthase I/III small subunit: MJ_0161.
Step 7: (S)-2-Aceto-2-hydroxybutanoate <=> (R)-3-Hydroxy-3-methyl-2-oxopentanoate (R05069, EC 1.1.1.86). Catalysed by ketol-acid reductoisomerase: MJ_1543.
Step 8: (R)-3-Hydroxy-3-methyl-2-oxopentanoate <=> (R)-2,3-Dihydroxy-3-methylpentanoate. (R)-2,3-Dihydroxy-3-methylpentanoate + NADP+ <=> (R)-3-Hydroxy-3-methyl-2-oxopentanoate + NADPH + H+ (R05068, EC 1.1.1.86). Catalysed by ketol-acid reductoisomerase: MJ_1543.
Step 9: (R)-2,3-Dihydroxy-3-methylpentanoate <=> (S)-3-Methyl-2-oxopentanoic acid. (R)-2,3-Dihydroxy-3-methylpentanoate <=> (S)-3-Methyl-2-oxopentanoic acid + H2O (R05070, EC 4.2.1.9). Catalysed by dihydroxy-acid dehydratase: MJ_1276.
Step 10: (S)-3-Methyl-2-oxopentanoic acid <=> L-Isoleucine. L-Isoleucine + 2-Oxoglutarate <=> (S)-3-Methyl-2-oxopentanoic acid + L-Glutamate (R02199, EC 2.6.1.42). Catalysed by branched-chain amino acid aminotransferase: MJ_1008.

[Lysine biosynthesis, DAP aminotransferase pathway, aspartate => lysine (module M00527, complete in this genome)]
Step 1: L-Aspartate <=> 4-Phospho-L-aspartate. ATP + L-Aspartate <=> ADP + 4-Phospho-L-aspartate (R00480, EC 2.7.2.4). Catalysed by aspartate kinase: MJ_0571.
Step 2: 4-Phospho-L-aspartate <=> L-Aspartate 4-semialdehyde. L-Aspartate 4-semialdehyde + Orthophosphate + NADP+ <=> 4-Phospho-L-aspartate + NADPH + H+ (R02291, EC 1.2.1.11). Catalysed by aspartate-semialdehyde dehydrogenase: MJ_0205.
Step 3: L-Aspartate 4-semialdehyde <=> (2S,4S)-4-Hydroxy-2,3,4,5-tetrahydrodipicolinate. L-Aspartate 4-semialdehyde + Pyruvate <=> (2S,4S)-4-Hydroxy-2,3,4,5-tetrahydrodipicolinate + H2O (R10147, EC 4.3.3.7). Catalysed by 4-hydroxy-tetrahydrodipicolinate synthase: MJ_0244.
Step 4: (2S,4S)-4-Hydroxy-2,3,4,5-tetrahydrodipicolinate <=> 2,3,4,5-Tetrahydrodipicolinate. 2,3,4,5-Tetrahydrodipicolinate + NAD+ + H2O <=> (2S,4S)-4-Hydroxy-2,3,4,5-tetrahydrodipicolinate + NADH + H+ (R04198, EC 1.17.1.8). Catalysed by 4-hydroxy-tetrahydrodipicolinate reductase: MJ_0422. Alternatively: 2,3,4,5-Tetrahydrodipicolinate + NADP+ + H2O <=> (2S,4S)-4-Hydroxy-2,3,4,5-tetrahydrodipicolinate + NADPH + H+ (R04199, EC 1.17.1.8). Catalysed by 4-hydroxy-tetrahydrodipicolinate reductase: MJ_0422.
Step 5: 2,3,4,5-Tetrahydrodipicolinate <=> LL-2,6-Diaminoheptanedioate. LL-2,6-Diaminoheptanedioate + 2-Oxoglutarate <=> 2,3,4,5-Tetrahydrodipicolinate + L-Glutamate + H2O (R07613, EC 2.6.1.83). Catalysed by LL-diaminopimelate aminotransferase: MJ_1391.
Step 6: LL-2,6-Diaminoheptanedioate <=> meso-2,6-Diaminoheptanedioate (R02735, EC 5.1.1.7). Catalysed by diaminopimelate epimerase: MJ_1119.
Step 7: meso-2,6-Diaminoheptanedioate <=> L-Lysine. meso-2,6-Diaminoheptanedioate <=> L-Lysine + CO2 (R00451, EC 4.1.1.20). Catalysed by diaminopimelate decarboxylase: MJ_1097.

[C5 isoprenoid biosynthesis, mevalonate pathway, archaea (module M00849, complete in this genome)]
Step 1: Acetyl-CoA <=> Acetoacetyl-CoA. 2 Acetyl-CoA <=> CoA + Acetoacetyl-CoA (R00238, EC 2.3.1.9). Catalysed by acetyl-CoA C-acetyltransferase: MJ_1549.
Step 2: Acetoacetyl-CoA + Acetyl-CoA <=> (S)-3-Hydroxy-3-methylglutaryl-CoA. (S)-3-Hydroxy-3-methylglutaryl-CoA + CoA <=> Acetyl-CoA + H2O + Acetoacetyl-CoA (R01978, EC 2.3.3.10). Catalysed by hydroxymethylglutaryl-CoA synthase: MJ_1546.
Step 3: (S)-3-Hydroxy-3-methylglutaryl-CoA <=> (R)-Mevalonate. (R)-Mevalonate + CoA + 2 NADP+ <=> (S)-3-Hydroxy-3-methylglutaryl-CoA + 2 NADPH + 2 H+ (R02082, EC 1.1.1.34). Catalysed by hydroxymethylglutaryl-CoA reductase (NADPH): MJ_0705.
Step 4: (R)-Mevalonate <=> (R)-5-Phosphomevalonate. ATP + (R)-Mevalonate <=> ADP + (R)-5-Phosphomevalonate (R02245, EC 2.7.1.36). Catalysed by mevalonate kinase: MJ_1087.
Step 5: (R)-5-Phosphomevalonate <=> trans-Anhydromevalonate 5-phosphate. (R)-5-Phosphomevalonate <=> trans-Anhydromevalonate 5-phosphate + H2O (R12894, EC 4.2.1.182). Catalysed by phosphomecalonate degydratase small subunit: MJ_1407; phosphomecalonate degydratase large subunit: MJ_1313.
Step 6: trans-Anhydromevalonate 5-phosphate <=> Isopentenyl phosphate. trans-Anhydromevalonate 5-phosphate <=> Isopentenyl phosphate + CO2 (R12895, EC 4.1.1.126). Catalysed by flavin prenyltransferase: MJ_0102; anhydromevalonate phosphate decarboxylase: MJ_1133.
Step 7: From the product of step 3: (R)-Mevalonate <=> (R)-Mevalonate 3-phosphate. Reaction R10779. No gene is listed for this step.
Step 8: (R)-Mevalonate 3-phosphate <=> (R)-Mevalonate 3,5-bisphosphate. Reaction R10780. No gene is listed for this step.
Step 9: (R)-Mevalonate 3,5-bisphosphate <=> Isopentenyl phosphate. Reaction R10781. No gene is listed for this step.
Step 10: Isopentenyl phosphate <=> Isopentenyl diphosphate. ATP + Isopentenyl phosphate <=> ADP + Isopentenyl diphosphate (R10093, EC 2.7.4.26). Catalysed by isopentenyl phosphate kinase: MJ_0044.
Step 11: Isopentenyl diphosphate <=> Dimethylallyl diphosphate (R01123, EC 5.3.3.2). Catalysed by isopentenyl-diphosphate Delta-isomerase: MJ_0862.

[Tryptophan biosynthesis, chorismate => tryptophan (module M00023, complete in this genome)]
Step 1: Chorismate <=> Anthranilate. Chorismate + Ammonia <=> Anthranilate + Pyruvate + H2O (R00985, EC 4.1.3.27). Catalysed by anthranilate synthase component I: MJ_1075; anthranilate synthase component II: MJ_0238. Alternatively: Chorismate + L-Glutamine <=> Anthranilate + Pyruvate + L-Glutamate (R00986, EC 4.1.3.27). Catalysed by anthranilate synthase component I: MJ_1075; anthranilate synthase component II: MJ_0238.
Step 2: Anthranilate <=> N-(5-Phospho-D-ribosyl)anthranilate. N-(5-Phospho-D-ribosyl)anthranilate + Diphosphate <=> Anthranilate + 5-Phospho-alpha-D-ribose 1-diphosphate (R01073, EC 2.4.2.18). Catalysed by anthranilate phosphoribosyltransferase: MJ_0234.
Step 3: N-(5-Phospho-D-ribosyl)anthranilate <=> 1-(2-Carboxyphenylamino)-1-deoxy-D-ribulose 5-phosphate (R03509, EC 5.3.1.24). Catalysed by phosphoribosylanthranilate isomerase: MJ_0451.
Step 4: 1-(2-Carboxyphenylamino)-1-deoxy-D-ribulose 5-phosphate <=> Indoleglycerol phosphate. 1-(2-Carboxyphenylamino)-1-deoxy-D-ribulose 5-phosphate <=> Indoleglycerol phosphate + CO2 + H2O (R03508, EC 4.1.1.48). Catalysed by indole-3-glycerol phosphate synthase: MJ_0918.
Step 5: Indoleglycerol phosphate <=> L-Tryptophan. L-Serine + Indoleglycerol phosphate <=> L-Tryptophan + D-Glyceraldehyde 3-phosphate + H2O (R02722, EC 4.2.1.20). Catalysed by tryptophan synthase alpha chain: MJ_1038; tryptophan synthase beta chain: MJ_1037.

[Threonine biosynthesis, aspartate => homoserine => threonine (module M00018, complete in this genome)]
Step 1: L-Aspartate <=> 4-Phospho-L-aspartate. Reaction R00480 (MJ_0571), as in step 1 of module M00527.
Step 2: 4-Phospho-L-aspartate <=> L-Aspartate 4-semialdehyde. Reaction R02291 (MJ_0205), as in step 2 of module M00527.
Step 3: L-Aspartate 4-semialdehyde <=> L-Homoserine. L-Homoserine + NAD+ <=> L-Aspartate 4-semialdehyde + NADH + H+ (R01773, EC 1.1.1.3). Catalysed by homoserine dehydrogenase: MJ_1602. Alternatively: L-Homoserine + NADP+ <=> L-Aspartate 4-semialdehyde + NADPH + H+ (R01775, EC 1.1.1.3). Catalysed by homoserine dehydrogenase: MJ_1602.
Step 4: L-Homoserine <=> O-Phospho-L-homoserine. ATP + L-Homoserine <=> ADP + O-Phospho-L-homoserine (R01771, EC 2.7.1.39). Catalysed by homoserine kinase: MJ_1104.
Step 5: O-Phospho-L-homoserine <=> L-Threonine. O-Phospho-L-homoserine + H2O <=> L-Threonine + Orthophosphate (R01466, EC 4.2.3.1). Catalysed by threonine synthase: MJ_1465.

[Leucine biosynthesis, 2-oxoisovalerate => 2-oxoisocaproate (module M00432, complete in this genome)]
Step 1: 3-Methyl-2-oxobutanoic acid + Acetyl-CoA <=> alpha-Isopropylmalate. alpha-Isopropylmalate + CoA <=> Acetyl-CoA + 3-Methyl-2-oxobutanoic acid + H2O (R01213, EC 2.3.3.13). Catalysed by 2-isopropylmalate synthase: MJ_1195.
Step 2: alpha-Isopropylmalate <=> (2R,3S)-3-Isopropylmalate. alpha-Isopropylmalate <=> 2-Isopropylmaleate + H2O (R03968, EC 4.2.1.33). Catalysed by 3-isopropylmalate/(R)-2-methylmalate dehydratase large subunit: MJ_0499; 3-isopropylmalate/(R)-2-methylmalate dehydratase small subunit: MJ_1277. Then: (2R,3S)-3-Isopropylmalate <=> 2-Isopropylmaleate + H2O (R04001, EC 4.2.1.33). Catalysed by 3-isopropylmalate/(R)-2-methylmalate dehydratase large subunit: MJ_0499; 3-isopropylmalate/(R)-2-methylmalate dehydratase small subunit: MJ_1277.
Step 3: (2R,3S)-3-Isopropylmalate => 4-Methyl-2-oxopentanoate. (2R,3S)-3-Isopropylmalate + NAD+ <=> (2S)-2-Isopropyl-3-oxosuccinate + NADH + H+ (R04426, EC 1.1.1.85). Catalysed by 3-isopropylmalate dehydrogenase: MJ_0720. Then: 4-Methyl-2-oxopentanoate + CO2 <=> (2S)-2-Isopropyl-3-oxosuccinate (R01652). Non-enzymatic.

[C10-C20 isoprenoid biosynthesis, bacteria (module M00364, complete in this genome)]
Step 1: Dimethylallyl diphosphate + Isopentenyl diphosphate <=> Geranyl diphosphate. Dimethylallyl diphosphate + Isopentenyl diphosphate <=> Diphosphate + Geranyl diphosphate (R01658, EC 2.5.1.1). Catalysed by geranylgeranyl diphosphate synthase, type I: MJ_0860.
Step 2: Geranyl diphosphate + Isopentenyl diphosphate <=> trans,trans-Farnesyl diphosphate. Geranyl diphosphate + Isopentenyl diphosphate <=> Diphosphate + trans,trans-Farnesyl diphosphate (R02003, EC 2.5.1.10). Catalysed by geranylgeranyl diphosphate synthase, type I: MJ_0860.
Step 3: trans,trans-Farnesyl diphosphate + Isopentenyl diphosphate <=> Geranylgeranyl diphosphate. trans,trans-Farnesyl diphosphate + Isopentenyl diphosphate <=> Diphosphate + Geranylgeranyl diphosphate (R02061, EC 2.5.1.29). Catalysed by geranylgeranyl diphosphate synthase, type I: MJ_0860.

[Histidine biosynthesis, PRPP => histidine (module M00026, partly present)]
Step 1: 5-Phospho-alpha-D-ribose 1-diphosphate <=> 1-(5-Phospho-D-ribosyl)-ATP. 1-(5-Phospho-D-ribosyl)-ATP + Diphosphate <=> ATP + 5-Phospho-alpha-D-ribose 1-diphosphate (R01071, EC 2.4.2.17). Catalysed by ATP phosphoribosyltransferase: MJ_1204.
Step 2: 1-(5-Phospho-D-ribosyl)-ATP <=> Phosphoribosyl-AMP. 1-(5-Phospho-D-ribosyl)-ATP + H2O <=> Phosphoribosyl-AMP + Diphosphate (R04035, EC 3.6.1.31). Catalysed by phosphoribosyl-ATP pyrophosphohydrolase: MJ_0302.
Step 3: Phosphoribosyl-AMP <=> 5-(5-Phospho-D-ribosylaminoformimino)-1-(5-phosphoribosyl)-imidazole-4-carboxamide. Phosphoribosyl-AMP + H2O <=> 5-(5-Phospho-D-ribosylaminoformimino)-1-(5-phosphoribosyl)-imidazole-4-carboxamide (R04037, EC 3.5.4.19). Catalysed by phosphoribosyl-AMP cyclohydrolase: MJ_1430.
Step 4: 5-(5-Phospho-D-ribosylaminoformimino)-1-(5-phosphoribosyl)-imidazole-4-carboxamide <=> N-(5'-Phospho-D-1'-ribulosylformimino)-5-amino-1-(5''-phospho-D-ribosyl)-4-imidazolecarboxamide (R04640, EC 5.3.1.16). Catalysed by phosphoribosylformimino-5-aminoimidazole carboxamide ribotide isomerase: MJ_0703, MJ_1532.
Step 5: N-(5'-Phospho-D-1'-ribulosylformimino)-5-amino-1-(5''-phospho-D-ribosyl)-4-imidazolecarboxamide <=> D-erythro-1-(Imidazol-4-yl)glycerol 3-phosphate. N-(5'-Phospho-D-1'-ribulosylformimino)-5-amino-1-(5''-phospho-D-ribosyl)-4-imidazolecarboxamide + L-Glutamine <=> D-erythro-1-(Imidazol-4-yl)glycerol 3-phosphate + 1-(5'-Phosphoribosyl)-5-amino-4-imidazolecarboxamide + L-Glutamate (R04558, EC 4.3.2.10). Catalysed by imidazole glycerol-phosphate synthase subunit HisF: MJ_0411; imidazole glycerol-phosphate synthase subunit HisH: MJ_0506.
Step 6: D-erythro-1-(Imidazol-4-yl)glycerol 3-phosphate <=> 3-(Imidazol-4-yl)-2-oxopropyl phosphate. D-erythro-1-(Imidazol-4-yl)glycerol 3-phosphate <=> 3-(Imidazol-4-yl)-2-oxopropyl phosphate + H2O (R03457, EC 4.2.1.19). Catalysed by imidazoleglycerol-phosphate dehydratase: MJ_0698.
Step 7: 3-(Imidazol-4-yl)-2-oxopropyl phosphate <=> L-Histidinol phosphate. L-Histidinol phosphate + 2-Oxoglutarate <=> 3-(Imidazol-4-yl)-2-oxopropyl phosphate + L-Glutamate (R03243, EC 2.6.1.9). Catalysed by histidinol-phosphate aminotransferase: MJ_0955.
Step 8: L-Histidinol phosphate <=> L-Histidinol. Reaction R03013. No gene is listed for this step.
Step 9: L-Histidinol <=> L-Histidinal. L-Histidinol + NAD+ <=> L-Histidinal + NADH + H+ (R03012, EC 1.1.1.23). Catalysed by histidinol dehydrogenase: MJ_1456.
Step 10: L-Histidinal <=> L-Histidine. L-Histidinal + H2O + NAD+ <=> L-Histidine + NADH + H+ (R01163, EC 1.1.1.23). Catalysed by histidinol dehydrogenase: MJ_1456.

[Siroheme biosynthesis, glutamyl-tRNA => siroheme (module M00846, partly present)]
Step 1: L-Glutamyl-tRNA(Glu) <=> (S)-4-Amino-5-oxopentanoate. L-Glutamyl-tRNA(Glu) + NADPH + H+ <=> (S)-4-Amino-5-oxopentanoate + tRNA(Glu) + NADP+ (R04109, EC 1.2.1.70). Catalysed by glutamyl-tRNA reductase: MJ_0143.
Step 2: (S)-4-Amino-5-oxopentanoate <=> 5-Aminolevulinate. 5-Aminolevulinate <=> (S)-4-Amino-5-oxopentanoate (R02272, EC 5.4.3.8). Catalysed by glutamate-1-semialdehyde 2,1-aminomutase: MJ_0603.
Step 3: 5-Aminolevulinate <=> Porphobilinogen. 2 5-Aminolevulinate <=> Porphobilinogen + 2 H2O (R00036, EC 4.2.1.24). Catalysed by porphobilinogen synthase: MJ_0643.
Step 4: Porphobilinogen <=> Hydroxymethylbilane. 4 Porphobilinogen + H2O <=> Hydroxymethylbilane + 4 Ammonia (R00084, EC 2.5.1.61). Catalysed by hydroxymethylbilane synthase: MJ_0569.
Step 5: Hydroxymethylbilane <=> Uroporphyrinogen III. Hydroxymethylbilane <=> Uroporphyrinogen III + H2O (R03165, EC 4.2.1.75). Catalysed by uroporphyrinogen-III synthase: MJ_0994.
Step 6: Uroporphyrinogen III <=> Precorrin 2. 2 S-Adenosyl-L-methionine + Uroporphyrinogen III <=> 2 S-Adenosyl-L-homocysteine + Precorrin 2 (R03194, EC 2.1.1.107). Catalysed by uroporphyrin-III C-methyltransferase: MJ_0965.
Step 7: Precorrin 2 <=> Sirohydrochlorin. Precorrin 2 + NAD+ <=> Sirohydrochlorin + NADH + H+ (R03947, EC 1.3.1.76). Catalysed by precorrin-2 dehydrogenase: MJ_0140.
Step 8: Sirohydrochlorin <=> Siroheme. Reaction R02864. No gene is listed for this step.

[Shikimate pathway, phosphoenolpyruvate + erythrose-4P => chorismate (module M00022, partly present)]
Step 1: Phosphoenolpyruvate + D-Erythrose 4-phosphate <=> 2-Dehydro-3-deoxy-D-arabino-heptonate 7-phosphate. Reaction R01826. No gene is listed for this step.
Step 2: 2-Dehydro-3-deoxy-D-arabino-heptonate 7-phosphate <=> 3-Dehydroquinate. Reaction R03083. No gene is listed for this step.
Step 3: 3-Dehydroquinate <=> 3-Dehydroshikimate. 3-Dehydroquinate <=> 3-Dehydroshikimate + H2O (R03084, EC 4.2.1.10). Catalysed by 3-dehydroquinate dehydratase I: MJ_1454.
Step 4: 3-Dehydroshikimate <=> Shikimate. Shikimate + NADP+ <=> 3-Dehydroshikimate + NADPH + H+ (R02413, EC 1.1.1.25). Catalysed by shikimate dehydrogenase: MJ_1084.
Step 5: Shikimate <=> Shikimate 3-phosphate. ATP + Shikimate <=> ADP + Shikimate 3-phosphate (R02412, EC 2.7.1.71). Catalysed by shikimate kinase: MJ_1440.
Step 6: Shikimate 3-phosphate <=> 5-O-(1-Carboxyvinyl)-3-phosphoshikimate. Phosphoenolpyruvate + Shikimate 3-phosphate <=> Orthophosphate + 5-O-(1-Carboxyvinyl)-3-phosphoshikimate (R03460, EC 2.5.1.19). Catalysed by 3-phosphoshikimate 1-carboxyvinyltransferase: MJ_0502.
Step 7: 5-O-(1-Carboxyvinyl)-3-phosphoshikimate <=> Chorismate. 5-O-(1-Carboxyvinyl)-3-phosphoshikimate <=> Chorismate + Orthophosphate (R01714, EC 4.2.3.5). Catalysed by chorismate synthase: MJ_1175.

[Ornithine-ammonia cycle (module M00978, partly present)]
Step 1: Ammonia <=> L-Glutamine. ATP + L-Glutamate + Ammonia <=> ADP + Orthophosphate + L-Glutamine (R00253, EC 6.3.1.2). Catalysed by glutamine synthetase: MJ_1346.
Step 2: L-Glutamine <=> Carbamoyl phosphate. 2 ATP + L-Glutamine + HCO3- + H2O <=> 2 ADP + Orthophosphate + L-Glutamate + Carbamoyl phosphate (R00575, EC 6.3.5.5). Catalysed by carbamoyl-phosphate synthase large subunit: MJ_1378, MJ_1381; carbamoyl-phosphate synthase small subunit: MJ_1019.
Step 3: Carbamoyl phosphate <=> L-Citrulline. Carbamoyl phosphate + L-Ornithine <=> Orthophosphate + L-Citrulline (R01398, EC 2.1.3.3). Catalysed by ornithine carbamoyltransferase: MJ_0881.
Step 4: L-Citrulline <=> N-(L-Arginino)succinate. ATP + L-Citrulline + L-Aspartate <=> AMP + Diphosphate + N-(L-Arginino)succinate (R01954, EC 6.3.4.5). Catalysed by argininosuccinate synthase: MJ_0429.
Step 5: N-(L-Arginino)succinate <=> L-Arginine. N-(L-Arginino)succinate <=> Fumarate + L-Arginine (R01086, EC 4.3.2.1). Catalysed by argininosuccinate lyase: MJ_0791.
Step 6: L-Arginine <=> CO2 + Ammonia. Reaction R13308. No gene is listed for this step.

[Phenylalanine biosynthesis, chorismate => phenylpyruvate => phenylalanine (module M00024, partly present)]
Step 1: Chorismate <=> Prephenate (R01715, EC 5.4.99.5). Catalysed by chorismate mutase: MJ_0246.
Step 2: Prephenate <=> Phenylpyruvate. Prephenate <=> Phenylpyruvate + H2O + CO2 (R01373, EC 4.2.1.51). Catalysed by prephenate dehydratase: MJ_0637.
Step 3: Phenylpyruvate <=> L-Phenylalanine. L-Phenylalanine + 2-Oxoglutarate <=> Phenylpyruvate + L-Glutamate (R00694, EC 2.6.1.1, 2.6.1.9). Catalysed by aspartate aminotransferase: MJ_0001; histidinol-phosphate aminotransferase: MJ_0955.

[Further reactions]
  L-Glutamate <=> L-Glutamyl-tRNA(Glu). tRNA(Glu) + L-Glutamate + ATP <=> L-Glutamyl-tRNA(Glu) + Diphosphate + AMP (R05578, EC 6.1.1.17). Catalysed by glutamyl-tRNA synthetase: MJ_1377.
  D-Ribulose 1,5-bisphosphate <=> 2-Phosphoglycolate + 3-Phospho-D-glycerate. D-Ribulose 1,5-bisphosphate + Oxygen <=> 3-Phospho-D-glycerate + 2-Phosphoglycolate (R03140, EC 4.1.1.39). Catalysed by ribulose-bisphosphate carboxylase large chain: MJ_1235.
  Glycine <=> L-Serine. 5,10-Methylenetetrahydrofolate + Glycine + H2O <=> Tetrahydrofolate + L-Serine (R00945, EC 2.1.2.1). Catalysed by glycine hydroxymethyltransferase: MJ_1597.
  Glycine <=> Ammonia. Glycine + Tetrahydrofolate + NAD+ <=> 5,10-Methylenetetrahydrofolate + Ammonia + CO2 + NADH + H+ (R01221, EC 1.4.1.27). Catalysed by dihydrolipoyl dehydrogenase: MJ_0636.
  D-Ribulose 5-phosphate <=> L-3,4-Dihydroxybutan-2-one 4-phosphate. D-Ribulose 5-phosphate <=> L-3,4-Dihydroxybutan-2-one 4-phosphate + Formate (R07281, EC 4.1.99.12). Catalysed by 3,4-dihydroxy 2-butanone 4-phosphate synthase: MJ_0055.
  5-Amino-6-(1-D-ribitylamino)uracil + L-3,4-Dihydroxybutan-2-one 4-phosphate <=> 6,7-Dimethyl-8-(D-ribityl)lumazine. 5-Amino-6-(1-D-ribitylamino)uracil + L-3,4-Dihydroxybutan-2-one 4-phosphate <=> 6,7-Dimethyl-8-(D-ribityl)lumazine + 2 H2O + Orthophosphate (R04457, EC 2.5.1.78). Catalysed by 6,7-dimethyl-8-ribityllumazine synthase: MJ_0303.
  6,7-Dimethyl-8-(D-ribityl)lumazine <=> Riboflavin. 2 6,7-Dimethyl-8-(D-ribityl)lumazine <=> Riboflavin + 5-Amino-6-(1-D-ribitylamino)uracil (R00066, EC 2.5.1.9). Catalysed by riboflavin synthase: MJ_1184.
  FMN <=> FAD. ATP + FMN <=> Diphosphate + FAD (R00161, EC 2.7.7.2). Catalysed by FAD synthetase: MJ_1179.
  4-Hydroxy-3-polyprenylbenzoate <=> 2-Polyprenylphenol. 2-Polyprenylphenol + CO2 <=> 4-Hydroxy-3-polyprenylbenzoate (R04985, EC 4.1.1.98). Catalysed by flavin prenyltransferase: MJ_0102.
  D-Mannose 6-phosphate <=> D-Mannose 1-phosphate (R01818, EC 5.4.2.8). Catalysed by phosphomannomutase: MJ_0399.
  Indoleglycerol phosphate <=> Indole. Indoleglycerol phosphate <=> Indole + D-Glyceraldehyde 3-phosphate (R02340, EC 4.2.1.20). Catalysed by tryptophan synthase alpha chain: MJ_1038; tryptophan synthase beta chain: MJ_1037.
  L-Methionine <=> S-Adenosyl-L-methionine. Orthophosphate + Diphosphate + S-Adenosyl-L-methionine <=> ATP + L-Methionine + H2O (R00177, EC 2.5.1.6). Catalysed by S-adenosylmethionine synthetase: MJ_1208.
  (S)-Malate <=> Oxaloacetate. (S)-Malate + NAD+ <=> Oxaloacetate + NADH + H+ (R00342, EC 1.1.1.37). Catalysed by malate dehydrogenase: MJ_0490.
  ADP-glucose <=> Amylose. ADP-glucose + Amylose <=> ADP + Amylose (R02421, EC 2.4.1.21). Catalysed by starch synthase: MJ_1606.
  L-Aspartate <=> beta-Alanine. L-Aspartate <=> beta-Alanine + CO2 (R00489, EC 4.1.1.11). Catalysed by tyrosine decarboxylase / aspartate 1-decarboxylase: MJ_0050.
  D-Glucose 1-phosphate <=> dTDP-glucose. dTTP + D-Glucose 1-phosphate <=> Diphosphate + dTDP-glucose (R02328, EC 2.7.7.24). Catalysed by UDP-N-acetylglucosamine diphosphorylase / glucose-1-phosphate thymidylyltransferase / UDP-N-acetylgalactosamine diphosphorylase / glucosamine-1-phosphate N-acetyltransferase / galactosamine-1-phosphate N-acetyltransferase: MJ_1101.
  L-Arogenate <=> L-Phenylalanine. L-Arogenate <=> L-Phenylalanine + H2O + CO2 (R00691, EC 4.2.1.51). Catalysed by prephenate dehydratase: MJ_0637.
  L-Aspartate <=> Oxaloacetate. L-Aspartate + 2-Oxoglutarate <=> Oxaloacetate + L-Glutamate (R00355, EC 2.6.1.1). Catalysed by aspartate aminotransferase: MJ_0001.
  Glycerone phosphate <=> sn-Glycerol 1-phosphate. sn-Glycerol 1-phosphate + NAD+ <=> Glycerone phosphate + NADH + H+ (R05679, EC 1.1.1.261). Catalysed by glycerol-1-phosphate dehydrogenase [NAD(P)+]: MJ_0712.
  sn-Glycerol 1-phosphate <=> 3-(O-Geranylgeranyl)-sn-glycerol 1-phosphate. Geranylgeranyl diphosphate + sn-Glycerol 1-phosphate <=> Diphosphate + 3-(O-Geranylgeranyl)-sn-glycerol 1-phosphate (R04158, EC 2.5.1.41). Catalysed by phosphoglycerol geranylgeranyltransferase: MJ_1250.
  3-(O-Geranylgeranyl)-sn-glycerol 1-phosphate <=> 2,3-Bis-(O-geranylgeranyl)-sn-glycerol 1-phosphate. Geranylgeranyl diphosphate + 3-(O-Geranylgeranyl)-sn-glycerol 1-phosphate <=> Diphosphate + 2,3-Bis-(O-geranylgeranyl)-sn-glycerol 1-phosphate (R04520, EC 2.5.1.42). Catalysed by geranylgeranylglycerol-phosphate geranylgeranyltransferase: MJ_0279.
